EMBL GEMs Pseudomonas monteilii USDA ARS USMARC 56711: Fatty acid activation
Organism: Pseudomonas monteilii USDA ARS USMARC 56711
3 reactions and 1 gene.
The model file names no subsystems; reactions are grouped by the subsystem or pathway that their identifiers have in BiGG, VMH, KEGG or MetaCyc, so a group may be only a fragment of its pathway.

- ATP + CoA + Hexadecanoate (n-C16:0) -> AMP + Palmitoyl-CoA (n-C16:0CoA) + Diphosphate in the cytosol. Fatty acid  CoA ligase  hexadecanoate (EC 6.2.1.3), encoded by WP_060394015.1.
- ATP + CoA + Hexadecenoate (n-C16:1) -> AMP + Hexadecenoyl-CoA (n-C16:1CoA) + Diphosphate in the cytosol. Fatty acid  CoA ligase  hexadecenoate, encoded by WP_060394015.1.
- ATP + CoA + Octadecenoate (n-C18:1) -> AMP + Octadecenoyl-CoA (n-C18:1CoA) + Diphosphate in the cytosol. Fatty acid  CoA ligase  octadecenoate, encoded by WP_060394015.1.